Pathway: Inositol phosphate metabolism - Listeria monocytogenes WSLC1042 (serotype 4b)
KEGG pathway lmox00562
Organism: Listeria monocytogenes WSLC1042 (serotype 4b) (Prokaryotes > Bacteria > Bacilli > Listeria)
Genes are placed on KEGG's reference pathway by orthology. The organism may not use every step.
Class: Metabolism > Carbohydrate metabolism

Reactions:
* 1D-myo-Inositol 3-phosphate => myo-Inositol. 1D-myo-Inositol 3-phosphate + H2O <=> myo-Inositol + Orthophosphate (R01187, EC 3.1.3.25). Catalysed by myo-inositol-1(or 4)-monophosphatase: AX24_02720.
* 1-Phosphatidyl-D-myo-inositol => Inositol 1-phosphate. 1-Phosphatidyl-D-myo-inositol + H2O <=> Inositol 1-phosphate + 1,2-Diacyl-sn-glycerol (R03332, EC 3.1.4.3, 4.6.1.13). Catalysed by phospholipase C: AX24_13635; 1-phosphatidylinositol phosphodiesterase: AX24_13615.
* Inositol 1-phosphate => myo-Inositol. Inositol 1-phosphate + H2O <=> myo-Inositol + Orthophosphate (R01185, EC 3.1.3.25). Catalysed by myo-inositol-1(or 4)-monophosphatase: AX24_02720.
* 3D-3,5/4-Trihydroxycyclohexane-1,2-dione => 5-Deoxy-D-glucuronate. 3D-3,5/4-Trihydroxycyclohexane-1,2-dione + H2O <=> 5-Deoxy-D-glucuronate (R08603, EC 3.7.1.22). Catalysed by 3D-(3,5/4)-trihydroxycyclohexane-1,2-dione acylhydrolase (decyclizing): AX24_14690.
* 5-Deoxy-D-glucuronate <=> 2-Deoxy-5-keto-D-gluconic acid (R08503, EC 5.3.1.30). Catalysed by 5-deoxy-glucuronate isomerase: AX24_14680.
* 2-Deoxy-5-keto-D-gluconic acid => 2-Deoxy-5-keto-D-gluconic acid 6-phosphate. 2-Deoxy-5-keto-D-gluconic acid + ATP <=> 2-Deoxy-5-keto-D-gluconic acid 6-phosphate + ADP (R05661, EC 2.7.1.92). Catalysed by 5-dehydro-2-deoxygluconokinase: AX24_14685.
* 2-Deoxy-5-keto-D-gluconic acid 6-phosphate => Glycerone phosphate + 3-Oxopropanoate. 2-Deoxy-5-keto-D-gluconic acid 6-phosphate <=> 3-Oxopropanoate + Glycerone phosphate (R05378, EC 4.1.2.29). Catalysed by 6-phospho-5-dehydro-2-deoxy-D-gluconate aldolase: AX24_10730.
* 3-Oxopropanoate => Acetyl-CoA. 3-Oxopropanoate + CoA + NAD+ <=> Acetyl-CoA + CO2 + NADH + H+ (R00705, EC 1.2.1.18, 1.2.1.27). Catalysed by malonate-semialdehyde dehydrogenase (acetylating) / methylmalonate-semialdehyde dehydrogenase: AX24_14675.
* 3-Oxopropanoate => Acetyl-CoA. 3-Oxopropanoate + CoA + NADP+ <=> Acetyl-CoA + CO2 + NADPH + H+ (R00706, EC 1.2.1.18). Catalysed by malonate-semialdehyde dehydrogenase (acetylating) / methylmalonate-semialdehyde dehydrogenase: AX24_14675.
* Glycerone phosphate => D-Glyceraldehyde 3-phosphate. D-Glyceraldehyde 3-phosphate <=> Glycerone phosphate (R01015, EC 5.3.1.1). Catalysed by triosephosphate isomerase (TIM): tpiA (AX24_10205), AX24_14515.
* myo-Inositol 4-phosphate => myo-Inositol. myo-Inositol 4-phosphate + H2O <=> myo-Inositol + Orthophosphate (R01186, EC 3.1.3.25). Catalysed by myo-inositol-1(or 4)-monophosphatase: AX24_02720.
